One subsystem of Path2Models BMID000000140611, a genome-scale metabolic model of Thiomicrospira crunogena (strain XCL-2): 4 reactions and 4 genes.
The model assigns no subsystems; reactions are grouped by the KEGG pathway of their KEGG reaction, so a group may be only a fragment of its pathway. Arrows are two-way because the pipeline did not curate directions.

reaction | equation | compartment | EC | gene rule | PMID
R08034 | 2,4-Diamino-6-nitrotoluene ⇌ 2,4-Diamino-6-hydroxylaminotoluene | intracellular | 1.12.7.2, 1.12.99.6, 1.2.7.1, 1.2.7.4, 1.2.99.2, 2.1.1.245 | Tcr_2037 or Tcr_2038 | -
R08042 | H2O + 2-hydroxylamino-4,6-dinitrotoluene + 2 NAD(+) ⇌ 2 H(+) + 2 NADH(2-) + 2,4,6-trinitrotoluene | intracellular | 1.-.-.- | Tcr_0527 or Tcr_1024 | -
R08017 | 2 H(+) + 2 NADH(2-) + 2,4,6-trinitrotoluene ⇌ 4-hydroxylamino-2,6-dinitrotoluene + H2O + 2 NAD(+) | intracellular | 1.-.-.- | Tcr_0527 or Tcr_1024 | -
R08014 | 2 H(+) + 2,4,6-trinitrotoluene + 2 NADPH ⇌ 4-hydroxylamino-2,6-dinitrotoluene + H2O + 2 NADP(+) | intracellular | 1.-.-.-, 1.7.1.- | Tcr_0527 or Tcr_1024 | -

Subsystem: Nitrotoluene degradation